128 (SBRG/bigg_models): Exchange and demand reactions
Organism: an organism or community that the file does not name
343 reactions.

Boundary reactions, extracellular, leaves the system: Hexanoate (n-C6:0); Hypoxanthine; Pyridoxal; Pyridoxine; Pyruvate; Quinate; alpha-D-Ribose 5-phosphate; rifampin; Acetate; Acetoacetate; Acetaldehyde; N-Acetyl-D-galactosamine; Deoxyuridine; (R)-Propane-1,2-diol; (S)-Propane-1,2-diol; 1,4-alpha-D-glucan; 1,5-Diaminopentane; 2',3'-Cyclic AMP; 2',3'-Cyclic CMP; 2',3'-Cyclic GMP; 2',3'-Cyclic UMP; 2,3-diaminopropionate; meso-2,6-Diaminoheptanedioate; 2-Dehydro-3-deoxy-D-gluconate; 3,4-Dihydroxyphenylacetaldehyde; 3'-AMP; 3'-cmp; 3'-GMP; 3-hydroxycinnamic acid; 3-Hydroxypropanoate; 3-(3-hydroxy-phenyl)propionate; 3'-UMP; 4-Aminobutanoate; 4-Hydroxyphenylacetaldehyde; 5-Dehydro-D-gluconate; 5-Methylthio-D-ribose; L-alanine-D-glutamate; L-alanine-D-glutamate-meso-2,6-diaminoheptanedioate; L-alanine-D-glutamate-meso-2,6-diaminoheptanedioate-D-alanine; L-alanine-L-glutamate; N-Acetyl-D-galactosamine 1-phosphate; N-Acetyl-D-glucosamine; N-Acetyl-D-glucosamine 1-phosphate; N-Acetyl-D-mannosamine; N-Acetylmuramate; N-Acetylneuraminate; 4-Amino-4-deoxy-L-arabinose modified core oligosaccharide lipid A; O-Acetyl-L-serine; Adenine; Adenosine; Adenosylcobalamin; silver; Agmatine; 2-Oxoglutarate; beta-Alanine; D-Alanine; L-Alanine; D-Alanyl-D-alanine; D-Allose; Allantoin; AMP; N-Acetyl-D-glucosamine(anhydrous)N-Acetylmuramic acid; L-Arabinose; Arbutin; aerobactin minus Fe3; Aerobactin; L-Arginine; L-Ascorbate; L-Asparagine; arsenite; L-Aspartate; Biotin; Butyrate (n-C4:0); butanesulfonate; Cobinamide; Cob(I)alamin; Cadmium; Cys-Gly; Choline; N,N'-diacetylchitobiose; Citrate; Chloramphenicol; CMP; core oligosaccharide lipid A; core oligosaccharide lipid A diphosphate; coprogen; coprogen unloaded (no Fe(III)); L-Carnitine; D-Carnitine; Cytosine; Cu+; Hydrogen cyanide; Cyanate; D-Cysteine; L-Cysteine; Cytidine; Deoxyadenosine; dAMP; Decanoate (n-C10:0); dCMP; Deoxycytidine; Dodecanoate (n-C12:0); dGMP; Deoxyguanosine; Dihydroxyacetone; dIMP; Deoxyinosine; Dimethyl sulfide; Dimethyl sulfoxide; Dopamine; doxorubicin; dTMP; dUMP; (enterobacterial common antigen)x4 core oligosaccharide lipid A; phosphoethanolamine KDO(2)-lipid (A); Enterochelin; Ethanolamine; ethanesulfonate; Ethanol; D-Fructose 6-phosphate; Formaldehyde; Fe(III)dicitrate; ferric 2,3-dihydroxybenzoylserine; Fe(III)hydroxamate; Fe(III)hydoxamate, unloaded; Ferrichrome; Ferrichrome minus Fe(III); Fe-enterobactin; ferroxamine; ferroxamine minus Fe(3); Formate; D-Fructose; fructoselysine; D-Fructuronate; L-Fucose; Fumarate; fusidic acid; D-Glucose 1-phosphate; sn-Glycero-3-phosphocholine; sn-Glycero-3-phosphoethanolamine; Glycerophosphoglycerol; sn-Glycero-3-phospho-1-inositol; Glycerophosphoserine; D-Glucose 6-phosphate; D-Galactose; beta D-Galactose; alpha-D-Galactose 1-phosphate; D-Galactarate; D-Galactonate; L-Galactonate.

Boundary reactions, extracellular, leaves the system: Galactitol; D-Galacturonate; D-Glucosamine; D-Glucosamine 6-phosphate; gamma-butyrobetaine; GDP; D-Gluconate; D-Glucarate; D-Glucuronate; D-Glucuronate 1-phosphate; L-Glutamine; L-Glutamate; Glycine; D-Glyceraldehyde; Glycine betaine; Glycerol; (R)-Glycerate; Glycerol 2-phosphate; Glycerol 3-phosphate; Glycolate; GMP; Guanosine; Oxidized glutathione; Reduced glutathione; GTP; Guanine; H2; Hydrogen peroxide; Hydrogen sulfide; hepta-acylated core oligosaccharide lipid A (E. coli); hepta-acylated KDO(2)-lipid (A); Hexadecanoate (n-C16:0); Hexadecenoate (n-C16:1); Hg2+; L-Histidine; L-Homoserine; L-Idonate; L-Isoleucine; IMP; Indole; myo-Inositol; Inosine; Isethionic acid; KDO(2)-lipid IV(A); D-Lactate; L-Lactate; Lactose; KDO(2)-lipid (A); cold adapted KDO(2)-lipid (A); Lipoate; L-Lysine; L-Lyxose; D-Malate; L-Malate; Maltose; Maltohexaose; Maltopentaose; Maltotriose; Maltotetraose; D-Mannose; D-Mannose 6-phosphate; 2(alpha-D-Mannosyl)-D-glycerate; Melibiose; Methanol; D-Methionine; L-Methionine; L-methionine-R-sulfoxide; L-Methionine Sulfoxide; minocycline; myo-Inositol hexakisphosphate; S-Methyl-L-methionine; D-Mannitol; methanesulfonate; Nitrous oxide; NMN; Nitric oxide; Nitrite; Nitrate; novobiocin; (O16 antigen)x4 core oligosaccharide lipid A; Superoxide anion; octadecanoate (n-C18:0); octadecenoate (n-C18:1); octanoate (n-C8:0); Ornithine; Orotate; Phenylacetaldehyde; Phenethylamine; L-Phenylalanine; Protoheme; (R)-Pantothenate; Propionate (n-C3:0); Propanal; Phenylpropanoate; Phosphonate; L-Proline; L-Prolinylglycine; psicoselysine; O-Phospho-L-serine; Putrescine; Pyridoxamine; D-Ribose; L-Rhamnose; D-Sorbitol; D-Serine; L-Serine; Shikimate; sulfur dioxide; Sulfite; Spermidine; Succinate; Sucrose; sulfoacetate; D-tartrate; L-tartrate; Taurine; Thiocyanate; Thiamin; L-Threonine; L-Threonine O-3-phosphate; Thymine; Thymidine; trimethylamine; Trimethylamine N-oxide; Trehalose; L-Tryptophan; Thiosulfate; tetradecanoate (n-C14:0); tetradecenoate (n-C14:1); tetracycline; Tyramine; L-Tyrosine; Phosphotyrosine; UDP-N-acetyl-D-glucosamine; UDP-N-acetyl-D-galactosamine; UDPglucose; UDPgalactose; UDP-D-glucuronate; UMP; Uracil; Urea; Uridine; L-Valine; Xanthine; Xanthosine 5'-phosphate; Xanthosine; D-Xylose; L-Xylulose; 4 Hydroxyphenylacetic acid; 3 Hydroxyphenylacetic acid.

Boundary reactions, extracellular, leaves the system: O6 antigen x4 core oligosaccharide lipid A; 3 Nitrotyramine; 6 Aminopenicillanic acid; Penicillin G; Phenylacetic acid; Salicin; D Galactosamine; Raffinose; D-Arabinose; 4-Hydroxyphenylacetate.

Boundary reactions, cytosol, leaves the system: p-Cresol; 5'-deoxyribose; Aminoacetaldehyde; S-Adenosyl-4-methylthio-2-oxobutanoate; (2R,4S)-2-methyl-2,3,3,4-tetrahydroxytetrahydrofuran; Oxamate.

Boundary reactions, extracellular, both ways: Calcium; Chloride; CO2; Co2+; Cu2+; Fe2+; Fe3+; D-Glucose; H+; H2O; potassium; L-Leucine; magnesium; Mn2+; Molybdate; Sodium; Nicotinate; Ammonium; nickel; O2; Phosphate; Selenate; selenite; Sulfate; tungstate; Zinc.

Boundary reactions, periplasm, leaves the system: 2 3 2'3' Tetrakis beta hydroxymyristoyl D glucosaminyl 1 6 beta D glucosamine 1 4' bisphosphate.